# Degradation of aromatic compounds - Natrinema versiforme
KEGG pathway nvr01220
Organism: Natrinema versiforme (Prokaryotes > Archaea > Methanobacteriota > Natrinema)
Genes are placed on KEGG's reference pathway by orthology. The organism may not use every step.
Class: Pathway map

Microorganisms are known to be capable of degrading diverse chemical substances including man-made chemicals in the environment that are mostly aromatic compounds. This diagram illustrates combination patterns of reaction modules for biodegradation of aromatic compounds, consisting of three main types of ring dihydroxylation modules, followed by meta- or ortho-cleavage modules, together with an optional preprocessing module for converting methyl group to carboxyl group on the aromatic ring.

Reactions:
* Catechol => 2-Hydroxymuconate semialdehyde. Catechol + Oxygen <=> 2-Hydroxymuconate semialdehyde (R00816, EC 1.13.11.2). Catalysed by catechol 2,3-dioxygenase: FEJ81_14855, FEJ81_19345.
* 4-Methylcatechol => 2-Hydroxy-5-methyl-cis,cis-muconic semialdehyde. 4-Methylcatechol + Oxygen <=> 2-Hydroxy-5-methyl-cis,cis-muconic semialdehyde (R05295, EC 1.13.11.2). Catalysed by catechol 2,3-dioxygenase: FEJ81_14855, FEJ81_19345.
* 2-Carboxy-2,5-dihydro-5-oxofuran-2-acetate => 2-Oxo-2,3-dihydrofuran-5-acetate. 2-Carboxy-2,5-dihydro-5-oxofuran-2-acetate <=> 2-Oxo-2,3-dihydrofuran-5-acetate + CO2 (R03470, EC 4.1.1.44). Catalysed by 4-carboxymuconolactone decarboxylase: FEJ81_09095.
* 2,3-Dihydroxytoluene => 2-Hydroxy-6-keto-2,4-heptadienoate. 2,3-Dihydroxytoluene + Oxygen <=> 2-Hydroxy-6-keto-2,4-heptadienoate (R04089, EC 1.13.11.2). Catalysed by catechol 2,3-dioxygenase: FEJ81_14855, FEJ81_19345.
* Phenol => 4-Hydroxybenzoate. 4-Hydroxybenzoate <=> Phenol + CO2 (R01238, EC 4.1.1.61). Catalysed by flavin prenyltransferase: FEJ81_19675.
* 3-Vinylcatechol => 2-Hydroxy-6-oxoocta-2,4,7-trienoate. 3-Vinylcatechol + Oxygen <=> 2-Hydroxy-6-oxoocta-2,4,7-trienoate (R05404, EC 1.13.11.2). Catalysed by catechol 2,3-dioxygenase: FEJ81_14855, FEJ81_19345.
* 1-Hydroxymethylnaphthalene => 1-Naphthaldehyde. 1-Hydroxymethylnaphthalene + NAD+ <=> 1-Naphthaldehyde + NADH + H+ (R06917, EC 1.1.1.1). Catalysed by alcohol dehydrogenase, propanol-preferring: FEJ81_07705, FEJ81_08280.
* (2-Naphthyl)methanol => 2-Naphthaldehyde. (2-Naphthyl)methanol + NAD+ <=> 2-Naphthaldehyde + NADH + H+ (R06927, EC 1.1.1.1). Catalysed by alcohol dehydrogenase, propanol-preferring: FEJ81_07705, FEJ81_08280.
